One subsystem of AGORA2 Escherichia coli STEC O31, a genome-scale metabolic model of Escherichia coli STEC O31, version 2.01: 33 reactions and 43 genes.

1. 6-phospho-beta-glucosidase, EC 3.2.1.86
   H2O + Salicin 6-phosphate → 2-(Hydroxymethyl)phenol + D-Glucose 6-phosphate  (cytosol)
   Genes: BE44_RS16465 or BE44_RS09140 or BE44_RS04620
   MetaNetX MNXR68225

2. alpha-D-Glucose 6-phosphate ketol-isomerase, EC 5.3.1.9
   D-Glucose 6-phosphate ⇌ beta-D-glucose 6-phosphate  (cytosol)
   Genes: BE44_RS03025
   MetaNetX MNXR69084

3. beta-D-Glucose 6-phosphate ketol-isomerase, EC 5.3.1.9
   beta-D-glucose 6-phosphate ⇌ D-Fructose 6-phosphate  (cytosol)
   Genes: BE44_RS03025
   MetaNetX MNXR82946

4. Phosphofructokinase, EC 2.7.1.11
   ATP + D-Fructose 6-phosphate → ADP + D-Fructose 1,6-bisphosphate + H+  (cytosol)
   Genes: 754081.3.1940_23.peg or 754081.3.4358_22.peg
   MetaNetX MNXR102507

5. Fructose-Bisphosphate Aldolase, EC 4.1.2.13
   D-Fructose 1,6-bisphosphate ⇌ Dihydroxyacetone phosphate + Glyceraldehyde 3-phosphate  (cytosol)
   Genes: 754081.3.2357_4.peg or 754081.3.3168_5.peg
   Rhea 14732; KEGG R01068; MetaNetX MNXR99459

6. Triose-Phosphate Isomerase, EC 5.3.1.1
   Dihydroxyacetone phosphate ⇌ Glyceraldehyde 3-phosphate  (cytosol)
   Genes: 754081.3.4362_45.peg
   KEGG R01015; MetaNetX MNXR104918

7. Glyceraldehyde-3-Phosphate Dehydrogenase, EC 1.2.1.12, 1.2.1.59
   Glyceraldehyde 3-phosphate + NAD+ + phosphate ⇌ 3-Phospho-D-glyceroyl phosphate + H+ + NADH  (cytosol)
   Genes: 754081.3.1683_11.peg
   Rhea 10303; KEGG R01061; MetaNetX MNXR100040

8. Acylphosphatase, EC 3.6.1.7
   3-Phospho-D-glyceroyl phosphate + H2O → 3-Phospho-D-glycerate + H+ + phosphate  (cytosol)
   Genes: BE44_RS18810
   KEGG R01515; MetaNetX MNXR95410

9. Phosphoglycerate Kinase, EC 2.7.2.3
   3-Phospho-D-glycerate + ATP ⇌ 3-Phospho-D-glyceroyl phosphate + ADP  (cytosol)
   Genes: 754081.3.3169_30.peg
   Rhea 14804; KEGG R01512; MetaNetX MNXR102538

10. Phosphoglycerate Mutase, EC 5.4.2.1, 5.4.2.11, 5.4.2.12
   D-Glycerate 2-phosphate ⇌ 3-Phospho-D-glycerate  (cytosol)
   Genes: 754081.3.4974_33.peg or 754081.3.751_33.peg
   Rhea 15904; KEGG R01518; MetaNetX MNXR102547

11. Fructose-Bisphosphatase, EC 3.1.3.11
   D-Fructose 1,6-bisphosphate + H2O → D-Fructose 6-phosphate + phosphate  (cytosol)
   Genes: 754081.3.3178_10.peg or 754081.3.4368_10.peg or 754081.3.4751_8.peg
   MetaNetX MNXR99465

12. Glucose-6-Phosphate Isomerase, EC 5.3.1.9
   D-Glucose 6-phosphate ⇌ D-Fructose 6-phosphate  (cytosol)
   Genes: 754081.3.4476_27.peg
   MetaNetX MNXR102535

13. phosphoglucomutase, EC 5.4.2.2
   beta D-Glucose 1-phosphate ⇌ beta-D-glucose 6-phosphate  (cytosol)
   Genes: BE44_RS16980
   MetaNetX MNXR6562

14. Phosphoglucomutase, EC 5.4.2.2, 5.4.2.5, 5.4.2.8
   D-Glucose 1-phosphate ⇌ D-Glucose 6-phosphate  (cytosol)
   Genes: BE44_RS20485
   KEGG R08639; MetaNetX MNXR102548

15. Salicin 6 phosphate glucohydrolase, EC 3.2.1.86
   H2O + Salicin 6-phosphate → 2-(Hydroxymethyl)phenol + beta-D-glucose 6-phosphate  (cytosol)
   Genes: BE44_RS10095 or (BE44_RS04620 or BE44_RS09140 or BE44_RS16465)
   MetaNetX MNXR54928

16. Arbutin 6-phosphate glucohydrolase, EC 3.2.1.86
   Arbutin 6-phosphate + H2O → D-Glucose 6-phosphate + Hydroquinone  (cytosol)
   Genes: BE44_RS04620 or BE44_RS09140 or BE44_RS16465
   MetaNetX MNXR80352

17. Arbutin 6-phosphate glucohydrolase, EC 3.2.1.86
   Arbutin 6-phosphate + H2O → beta-D-glucose 6-phosphate + Hydroquinone  (cytosol)
   Genes: BE44_RS10095 or (BE44_RS09140 or BE44_RS04620 or BE44_RS16465)
   MetaNetX MNXR79708

18. Acetyl Coenzyme A Synthetase, EC 6.2.1.1
   Acetate + ATP + CoA → Acetyl-CoA + AMP + Diphosphate  (cytosol)
   Genes: BE44_RS02740
   Rhea 23179; KEGG R00235; MetaNetX MNXR95413

19. pyruvate dehydrogenase (dihydrolipoamide) reversible, EC 2.3.1.12
   S-Acetyldihydrolipoamide + CoA ⇌ Acetyl-CoA + dihydrolipoamide  (cytosol)
   Genes: BE44_RS00235
   MetaNetX MNXR55828

20. pyruvate dehydrogenase (dihydrolipoamide dehydrogenase), EC 1.8.1.4
   dihydrolipoamide + NAD+ → H+ + lipoamide + NADH  (cytosol)
   Genes: BE44_RS00230 or BE44_RS00230 or BE44_RS22485
   MetaNetX MNXR55548

21. alcohol dehydrogenase (ethanol), EC 1.1.1.1, 1.1.1.71
   Ethanol + NAD+ ⇌ Acetaldehyde + H+ + NADH  (cytosol)
   Genes: BE44_RS03835 or BE44_RS17360 or BE44_RS16195 or BE44_RS05580 or BE44_RS22360 or BE44_RS01575
   Rhea 25293; KEGG R00754; MetaNetX MNXR95725

22. 6-phospho-beta-glucosidase, EC 3.2.1.86
   6-Phospho-beta-D-glucosyl-(1,4)-D-glucose + H2O → D-Glucose 6-phosphate + D-glucose  (cytosol)
   Genes: BE44_RS09140 or BE44_RS04620 or BE44_RS16465
   MetaNetX MNXR93692

23. aldose 1-epimerase (glucose), reversible, EC 5.1.3.3
   beta D-glucose ⇌ D-glucose  (cytosol)
   Genes: BE44_RS03820 or BE44_RS20105
   MetaNetX MNXR93728

24. Hexokinase (D-Glucose:ATP), EC 2.7.1.1, 2.7.1.2
   ATP + D-glucose → ADP + D-Glucose 6-phosphate + H+  (cytosol)
   Genes: BE44_RS11505
   Rhea 17828; KEGG R00299; MetaNetX MNXR100612

25. Enolase, EC 4.2.1.11
   D-Glycerate 2-phosphate ⇌ H2O + Phosphoenolpyruvate  (cytosol)
   Genes: 754081.3.3010_3.peg
   Rhea 10167; KEGG R00658; MetaNetX MNXR97932

26. Pyruvate Kinase, EC 2.7.1.40
   ADP + H+ + Phosphoenolpyruvate → ATP + Pyruvate  (cytosol)
   Genes: 754081.3.1894_36.peg or 754081.3.2084_36.peg
   Rhea 18160; KEGG R00200; MetaNetX MNXR103371

27. L-Lactate Dehydrogenase, EC 1.1.1.27
   L-lactate + NAD+ ⇌ H+ + NADH + Pyruvate  (cytosol)
   Genes: BE44_RS05485
   Rhea 23447; KEGG R00703; MetaNetX MNXR101040

28. phosphoenolpyruvate synthase, EC 2.7.9.2
   ATP + H2O + Pyruvate → AMP + 2 H+ + Phosphoenolpyruvate + phosphate  (cytosol)
   Genes: BE44_RS14800
   MetaNetX MNXR4414

29. fructose-1-phosphate kinase, EC 2.7.1.56
   ATP + D-Fructose 1-phosphate → ADP + D-Fructose 1,6-bisphosphate + H+  (cytosol)
   Genes: unknown gene and BE44_RS12455
   MetaNetX MNXR2301

30. Glucose-1-phosphatase, irreversible
   D-Glucose 1-phosphate + H2O → D-glucose + phosphate  (cytosol)
   Genes: BE44_RS18645

31. glucose-1-phosphate adenylyltransferase, EC 2.7.7.27
   ATP + D-Glucose 1-phosphate + H+ → ADP alpha-D-glucoside(2-) + Diphosphate  (cytosol)
   Genes: unknown gene and BE44_RS06390
   MetaNetX MNXR33815

32. ATPD-glucose 6-phosphotransferase, EC 2.7.1.1
   ATP + beta D-glucose → ADP + beta-D-glucose 6-phosphate + H+  (cytosol)
   Genes: BE44_RS11505
   MetaNetX MNXR5673

33. Phosphofructokinase, EC 2.7.1.11
   ATP + D-Tagatose 6-phosphate → ADP + H+ + D-Tagatose 1,6-biphosphate  (cytosol)
   Genes: (BE44_RS12455 and unknown gene) or BE44_RS03625
   MetaNetX MNXR4173

Genes: BE44_RS16465, BE44_RS09140, BE44_RS04620, BE44_RS10095, BE44_RS02740, BE44_RS18810, BE44_RS03835, BE44_RS17360, BE44_RS16195, BE44_RS05580, BE44_RS22360, BE44_RS01575, 754081.3.3010_3.peg, 754081.3.2357_4.peg, 754081.3.3168_5.peg, 754081.3.3178_10.peg, 754081.3.4368_10.peg, 754081.3.4751_8.peg, BE44_RS12455, BE44_RS18645, BE44_RS03025, BE44_RS03820, BE44_RS20105, 754081.3.1683_11.peg, BE44_RS06390, BE44_RS11505, BE44_RS05485, BE44_RS00235, BE44_RS00230, BE44_RS22485, 754081.3.1940_23.peg, 754081.3.4358_22.peg, BE44_RS03625, 754081.3.4476_27.peg, 754081.3.3169_30.peg, 754081.3.4974_33.peg, 754081.3.751_33.peg, BE44_RS20485, BE44_RS16980, BE44_RS14800, 754081.3.1894_36.peg, 754081.3.2084_36.peg, 754081.3.4362_45.peg

Subsystem: Glycolysis/gluconeogenesis